De Novo Triacylglycerol Biosynthesis TG(18:1(11Z)/20:2(11Z,14Z)/20:4(5Z,8Z,11Z,14Z)) (SMP0090278, PW091298)

Organism: Rattus norvegicus
Category: Metabolic

Summary:
A triglyceride (TG, triacylglycerol, TAG, or triacylglyceride) is an ester derived from glycerol and three fatty acids. Triglycerides are the main constituents of body fat in humans and other animals, as well as vegetable fat. They are also present in the blood to enable the bidirectional transference of adipose fat and blood glucose from the liver, and are a major component of human skin oils (Wikipedia). De novo biosynthesis of triglycerides is also known as the phosphatidic acid pathway, and it is mainly associated with the liver and adipose tissue. All membrane-localized enzymes are coloured dark green in the image. First, dihydroxyacetone phosphate (or glycerone phosphate) from glycolysis is used by the cytosolic enzyme glycerol-3-phosphate dehydrogenase [NAD(+)] to synthesize sn-glycerol 3-phosphate. Second, the mitochondrial outer membrane enzyme glycerol-3-phosphate acyltransferase esterifies an acyl-group to the sn-1 position of sn-glycerol 3-phosphate to form 1-acyl-sn-glycerol 3-phosphate (lysophosphatidic acid or LPA). The next three steps are localized to the endoplasmic reticulum membrane. The enzyme 1-acyl-sn-glycerol-3-phosphate acyltransferase converts LPA into phosphatidic acid (1,2-diacyl-sn-glycerol 3-phosphate) by esterifying an acyl-group to the sn-2 position of the glycerol backbone. Next, magnesium-dependent phosphatidate phosphatase catalyzes the conversion of phosphatidic acid into diacylglycerol. Last, the enzyme diacylglycerol O-acyltransferase synthesizes triacylglycerol from diacylglycerol and a fatty acyl-CoA.

Proteins:
Glycerol-3-phosphate dehydrogenase [NAD(+)] (Gpd1l, D3ZAP9); Glycerol-3-phosphate acyltransferase 2, mitochondrial (Gpat2, D3ZI76); 1-acylglycerol-3-phosphate O-acyltransferase 1; Lipin 2; Diacylglycerol O-acyltransferase 1 (Dgat1, Q9ERM3)

Metabolites:
Arachidonyl-CoA; Coenzyme A; DG(18:1(11Z)/20:2(11Z,14Z)/0:0); Dihydroxyacetone phosphate; Eicosadienoyl-CoA; Glycerol 3-phosphate; Hydrogen Ion; LPA(18:1(11Z)/0:0); NAD; NADH; PA(18:1(11Z)/20:2(11Z,14Z)); Phosphate; TG(18:1(11Z)/20:2(11Z,14Z)/20:4(5Z,8Z,11Z,14Z)); Water; cis-Vaccenoyl-CoA

Reactions:
1. NADH + Dihydroxyacetone phosphate + Hydrogen Ion => NAD + Glycerol 3-phosphate; catalysed by Glycerol-3-phosphate dehydrogenase [NAD(+)], cytoplasmic (Gpd1l)
2. Glycerol 3-phosphate + cis-Vaccenoyl-CoA => Coenzyme A + LPA(18:1(11Z)/0:0); catalysed by Glycerol-3-phosphate acyltransferase 2, mitochondrial (Gpat2)
3. Transport: LPA(18:1(11Z)/0:0) [Mitochondrial Outer Membrane] => LPA(18:1(11Z)/0:0) [Endoplasmic Reticulum Membrane]
4. Eicosadienoyl-CoA + LPA(18:1(11Z)/0:0) => Coenzyme A + PA(18:1(11Z)/20:2(11Z,14Z)); catalysed by 1-acylglycerol-3-phosphate O-acyltransferase 1
5. Water + PA(18:1(11Z)/20:2(11Z,14Z)) => DG(18:1(11Z)/20:2(11Z,14Z)/0:0) + Phosphate; catalysed by Lipin 2
6. DG(18:1(11Z)/20:2(11Z,14Z)/0:0) + Arachidonyl-CoA => Coenzyme A + TG(18:1(11Z)/20:2(11Z,14Z)/20:4(5Z,8Z,11Z,14Z)); catalysed by Diacylglycerol O-acyltransferase (Dgat1)

Linked pathways:
Glycolysis via Dihydroxyacetone phosphate